A KEGG organism pathway
Organism: Bacillus thuringiensis MC28 (Prokaryotes > Bacteria > Bacilli > Bacillus)
Derived from the reference map by orthology, which does not show that the pathway is active here.

## Reactions
  di-trans,poly-cis-Undecaprenyl diphosphate => di-trans,poly-cis-Undecaprenyl phosphate. di-trans,poly-cis-Undecaprenyl diphosphate + H2O <=> di-trans,poly-cis-Undecaprenyl phosphate + Orthophosphate (R05627, EC 3.6.1.27). Catalysed by undecaprenyl-diphosphatase: uppP2 (MC28_0620), uppP1 (MC28_4985), uppP4 (MC28_1903), uppP2 (MC28_5407); undecaprenyl-diphosphatase: MC28_4047, MC28_1851.
  D-Alanine + (DAG)1 (Glc)2 (GlcNAc)1 (Gro)2 (*)1 (P)2 => (Ala)1 (DAG)1 (Glc)2 (GlcNAc)1 (Gro)2 (*)1 (P)2. ATP + D-Alanine + G13185 <=> AMP + Diphosphate + G13186 (R12812, EC 6.1.1.13). Catalysed by D-alanine--poly(phosphoribitol) ligase subunit 1: dltA (MC28_0608); membrane protein involved in D-alanine export: MC28_0607; D-alanine transfer protein: MC28_0605, MC28_2036; D-alanine--poly(phosphoribitol) ligase subunit 2: dltC (MC28_0606), dltC (MC28_F256).
  D-Alanine + (DAG)1 (Gal)2 (Glc)1 (Gro)2 (*)1 (P)2 => (Ala)1 (DAG)1 (Gal)2 (Glc)1 (Gro)2 (*)1 (P)2. ATP + D-Alanine + G13192 <=> AMP + Diphosphate + G13193 (R12904, EC 6.1.1.13). Catalysed by D-alanine--poly(phosphoribitol) ligase subunit 1: dltA; membrane protein involved in D-alanine export: MC28_0607; D-alanine transfer protein: MC28_0605, MC28_2036; D-alanine--poly(phosphoribitol) ligase subunit 2: dltC.
  UDP-N-acetyl-D-glucosamine + di-trans,poly-cis-Undecaprenyl phosphate => N-Acetyl-alpha-D-glucosaminyl-diphospho-ditrans,octacis-undecaprenol. UDP-N-acetyl-D-glucosamine + di-trans,poly-cis-Undecaprenyl phosphate <=> N-Acetyl-alpha-D-glucosaminyl-diphospho-ditrans,octacis-undecaprenol + UMP (R12859, EC 2.7.8.33). Catalysed by UDP-GlcNAc:undecaprenyl-phosphate/decaprenyl-phosphate GlcNAc-1-phosphate transferase: MC28_4435.
  N-Acetyl-alpha-D-glucosaminyl-diphospho-ditrans,octacis-undecaprenol + UDP-N-acetyl-D-mannosamine => N-Acetyl-beta-D-mannosaminyl-(1->4)-N-acetyl-alpha-D-glucosaminyl-diphospho-ditrans,octacis-undecaprenol. UDP-N-acetyl-D-mannosamine + N-Acetyl-alpha-D-glucosaminyl-diphospho-ditrans,octacis-undecaprenol <=> N-Acetyl-beta-D-mannosaminyl-(1->4)-N-acetyl-alpha-D-glucosaminyl-diphospho-ditrans,octacis-undecaprenol + UDP (R06129, EC 2.4.1.187). Catalysed by N-acetylglucosaminyldiphosphoundecaprenol N-acetyl-beta-D-mannosaminyltransferase: MC28_4653.
  D-Alanine + alpha-Glycosylated WTA => (Ala)1 (Glc)1 (GlcNAc)1 (Gro)2 (ManNAc)1 (*)1 (P)2 (PP-Und)1. ATP + D-Alanine + alpha-Glycosylated WTA <=> AMP + Diphosphate + G13180 (R12863, EC 6.1.1.13). Catalysed by D-alanine--poly(phosphoribitol) ligase subunit 1: dltA; membrane protein involved in D-alanine export: MC28_0607; D-alanine transfer protein: MC28_0605, MC28_2036; D-alanine--poly(phosphoribitol) ligase subunit 2: dltC.
  D-Alanine + beta-Glycosylated WTA => (Ala)1 (Glc)1 (GlcNAc)1 (Gro)1 (ManNAc)1 (Rib-ol)2 (*)1 (P)3 (PP-Und)1. ATP + D-Alanine + beta-Glycosylated WTA <=> AMP + Diphosphate + G13171 (R12867, EC 6.1.1.13). Catalysed by D-alanine--poly(phosphoribitol) ligase subunit 1: dltA; membrane protein involved in D-alanine export: MC28_0607; D-alanine transfer protein: MC28_0605, MC28_2036; D-alanine--poly(phosphoribitol) ligase subunit 2: dltC.
  D-Alanine + alpha-O-GlcNAcylated WTA => (Ala)1 (GlcNAc)2 (Gro)2 (ManNAc)1 (Rib-ol)1 (*)1 (P)3 (PP-Und)1. ATP + D-Alanine + alpha-O-GlcNAcylated WTA <=> AMP + Diphosphate + G13175 (R12871, EC 6.1.1.13). Catalysed by D-alanine--poly(phosphoribitol) ligase subunit 1: dltA; membrane protein involved in D-alanine export: MC28_0607; D-alanine transfer protein: MC28_0605, MC28_2036; D-alanine--poly(phosphoribitol) ligase subunit 2: dltC.
  D-Alanine + beta-O-GlcNAcylated WTA => (Ala)1 (GlcNAc)2 (Gro)2 (ManNAc)1 (Rib-ol)1 (*)1 (P)3 (PP-Und)1. ATP + D-Alanine + beta-O-GlcNAcylated WTA <=> AMP + Diphosphate + G13177 (R12873, EC 6.1.1.13). Catalysed by D-alanine--poly(phosphoribitol) ligase subunit 1: dltA; membrane protein involved in D-alanine export: MC28_0607; D-alanine transfer protein: MC28_0605, MC28_2036; D-alanine--poly(phosphoribitol) ligase subunit 2: dltC.
  D-Alanine + (GlcNAc)2 (Gro)2 (ManNAc)1 (Rib-ol)1 (*)1 (P)3 (PP-Und)1 => (Ala)1 (GlcNAc)2 (Gro)2 (ManNAc)1 (Rib-ol)1 (*)1 (P)3 (PP-Und)1. ATP + D-Alanine + G13178 <=> AMP + Diphosphate + G13179 (R12875, EC 6.1.1.13). Catalysed by D-alanine--poly(phosphoribitol) ligase subunit 1: dltA; membrane protein involved in D-alanine export: MC28_0607; D-alanine transfer protein: MC28_0605, MC28_2036; D-alanine--poly(phosphoribitol) ligase subunit 2: dltC.
  UDP-N-acetyl-alpha-D-glucosamine => UDP-2-acetamido-4-dehydro-2,6-dideoxyglucose. UDP-N-acetyl-alpha-D-glucosamine <=> UDP-2-acetamido-4-dehydro-2,6-dideoxyglucose + H2O (R10266, EC 4.2.1.135). Catalysed by UDP-N-acetylglucosamine 4,6-dehydratase: MC28_2861.
  UDP-D-glucose + 1,2-Diacyl-sn-glycerol => beta-Glc-DAG. UDP-D-glucose + 1,2-Diacyl-sn-glycerol <=> UDP + beta-Glc-DAG (R12898, EC 2.4.1.315). Catalysed by processive 1,2-diacylglycerol beta-glucosyltransferase: ugtP (MC28_5237).
  UDP-D-glucose + beta-Glc-DAG => Glc2-DAG. UDP-D-glucose + beta-Glc-DAG <=> UDP + Glc2-DAG (R12899, EC 2.4.1.315). Catalysed by processive 1,2-diacylglycerol beta-glucosyltransferase: ugtP.
  Phosphatidylglycerol + Glc2-DAG => GroP-Glc2DAG. Phosphatidylglycerol + Glc2-DAG <=> 1,2-Diacyl-sn-glycerol + GroP-Glc2DAG (R12900, EC 2.7.8.20). Catalysed by lipoteichoic acid synthase: MC28_2134, MC28_2934, MC28_4466, MC28_0654.
  Phosphatidylglycerol + GroP-Glc2DAG => Polyglycerolphosphate lipoteichoic acid. n Phosphatidylglycerol + GroP-Glc2DAG <=> n 1,2-Diacyl-sn-glycerol + Polyglycerolphosphate lipoteichoic acid (R12901). Catalysed by lipoteichoic acid synthase: MC28_2134, MC28_2934, MC28_4466, MC28_0654.
  Phosphatidylglycerol + GroP-Gal-Glc-DAG => Polyglycerolphosphate lipoteichoic acid. n Phosphatidylglycerol + GroP-Gal-Glc-DAG <=> n 1,2-Diacyl-sn-glycerol + Polyglycerolphosphate lipoteichoic acid (R12813). Catalysed by lipoteichoic acid synthase: MC28_2134, MC28_2934, MC28_4466, MC28_0654.

## Other genes on the map
  MC28_2739: Transcriptional regulator, LytR [K01005; EC 2.7.8.-]
  MC28_1176: Transcriptional regulator, LytR [K01005; EC 2.7.8.-]
  MC28_0058: Transcriptional regulator, LytR [K01005; EC 2.7.8.-]
  MC28_5331: Transcriptional regulator, LytR [K01005; EC 2.7.8.-]
  MC28_4432: Transcriptional regulator, LytR [K01005; EC 2.7.8.-]
  MC28_4500: Membrane-bound protein lytR [K01005; EC 2.7.8.-]

The pathway described above: Teichoic acid biosynthesis - Bacillus thuringiensis MC28
KEGG pathway btm00552
Class: Metabolism > Glycan biosynthesis and metabolism

Teichoic acids (TAs) are a class of cell surface glycopolymers found in the cell wall of Gram-positive bacteria. They are anionic polymers consisting of glycerol phosphate (GroP) or ribitol phosphate (RboP) repeat units linked by phosphodiester bonds. There are two types of teichoic acids: wall teichoic acid (WTA), which is attached to peptidoglycan by a disaccharide linkage unit, and lipoteichoic acid (LTA), which is attached to the plasma membrane by the Glc-DAG anchor. The repat units of both WTA and LTA may further be modified by glycosyl residues and/or D-alanine esters, generating structural variations.
